Tryptophan metabolism in Leifsonia xyli subsp. xyli (strain CTCB07)
Subsystem of Path2Models BMID000000141773, a genome-scale metabolic model of Leifsonia xyli subsp. xyli (strain CTCB07). It holds 6 reactions and 4 genes.
The model assigns no subsystems; reactions are grouped by the KEGG pathway of their KEGG reaction, so a group may be only a fragment of its pathway. Arrows are two-way because the pipeline did not curate directions.

1. R02670 (MNXR46091_i), EC 1.11.1.21, 1.11.1.6
   2 H(+) + 2 hydrogen peroxide + 2 superoxide + Cinnavalininate <-> 2 3-hydroxyanthranilate + 4 dioxygen  (intracellular)
   Genes: Lxx02780

2. 5-hydroxyindoleacetaldehyde:oxygen oxidoreductase (MNXR274_i), EC 1.2.3.1
   H(+) + (5-hydroxyindol-3-yl)acetate + hydrogen peroxide <-> (5-hydroxyindol-3-yl)acetaldehyde + H2O + dioxygen  (intracellular)
   Genes: Lxx22600

3. 5-Hydroxyindoleacetaldehyde:NAD+ oxidoreductase (MNXR275_i), EC 1.2.1.3
   2 H(+) + NADH(2-) + (5-hydroxyindol-3-yl)acetate <-> (5-hydroxyindol-3-yl)acetaldehyde + H2O + NAD(+)  (intracellular)
   Genes: Lxx22600

4. 2-oxoadipate dehydrogenase complex (MNXR103_i), EC 1.2.1.52, 1.2.4.2, 1.8.1.4, 2.3.1.61
   CoA + 2-oxoadipate(2-) + NAD(+) <-> NADH(2-) + CO(2) + glutaryl-CoA(5-)  (intracellular)
   Genes: Lxx19140

5. Indole-3-acetaldehyde:NAD+ oxidoreductase (MNXR654_i), EC 1.2.1.3
   H2O + indole-3-acetaldehyde + NAD(+) <-> 2 H(+) + NADH(2-) + indole-3-acetate  (intracellular)
   Genes: Lxx22600

6. Indole-3-acetamide amidohydrolase (MNXR55042_i), EC 3.5.1.4
   H2O + indole-3-acetamide <-> NH4(+) + indole-3-acetate  (intracellular)
   Genes: Lxx21950

Genes: Lxx02780, Lxx19140, Lxx22600, Lxx21950